Generated by homology with MetaCyc database (JunGeng/Microbiota-D3): folate transformations II
Organism: Anaerobutyricum hallii DSM 3353
7 reactions and 7 genes.

1. cob(I)alamin-dependent methionine synthase, EC 2.1.1.13
   5-METHYL-THF-GLU-N + L-homocysteine => L-methionine + H4PteGlun  (system)
   Genes: KDJ91_RS08530

2. serine hydroxymethyltransferase;5,10-methylenetetrahydrofolate:glycine hydroxymethyltransferase, EC 2.1.2.1
   L-serine + H4PteGlun <=> glycine + (-)CH2H4folate + H2O  (system)
   Genes: glyA

3. 5,10-methylenetetrahydrofolate reductase;methylene tetrahydrofolate reductase, EC 1.5.1.20
   (-)CH2H4folate + NADH + H+ => 5-METHYL-THF-GLU-N + NAD+  (system)
   Genes: WP_005346646.1 or WP_117981854.1

4. dTMP synthase;thymidylate synthase;5,10-methylenetetrahydrofolate:dUMP C-methyltransferase, EC 2.1.1.45
   dUMP + (-)CH2H4folate => DIHYDROFOLATE-GLU-N + dTMP  (system)
   Genes: thyA

5. NADP-dependent methylene tetrahydrofolate dehydrogenase;NADP+-dependent methylenetetrahydrofolate dehydrogenase;NADP-dependent methylenetetrahydrofolate dehydrogenase;5,10-methylenetetrahydrofolate:NADP+ oxidoreductase, EC 1.5.1.5
   (-)CH2H4folate + NADP+ <=> 5-10-METHENYL-THF-GLU-N + NADPH  (system)
   Genes: folD

6. methenyl tetrahydrofolate cyclohydrolase;methenyltetrahydrofolate cyclohydrolase;5,10-methenyltetrahydrofolate 5-hydrolase (decyclizing);5,10-methenyl-tetrahydropteroyl-[gamma-Glu] 5-hydrolase (decyclizing), EC 3.5.4.9
   5-10-METHENYL-THF-GLU-N + H2O <=> FORMYL-THF-GLU-N + H+  (system)
   Genes: folD

7. formate--tetrahydrofolate ligase;formate:tetrahydrofolate ligase;formyltetrahydrofolate synthetase;formate:tetrahydropteroylpolyglutamate ligase;formate-tetrahydrofolate ligase, EC 6.3.4.3
   ATP + formate + H4PteGlun <=> ADP + FORMYL-THF-GLU-N + phosphate  (system)
   Genes: KDJ91_RS00335

Genes: KDJ91_RS08530, glyA, KDJ91_RS00335, WP_005346646.1, WP_117981854.1, thyA, folD